photorespiration III in Roseicyclus elongatus
Subsystem of Roseibacterium-elongatum (paromita98/RECONSTRUCTION-OF-GENOME-SCALE-METABOLIC-MODEL), a genome-scale metabolic model of Roseicyclus elongatus. It holds 8 reactions and 6 genes.

1. Glycolate:NAD+ oxidoreductase, EC 1.1.1.26
   NAD + Glycolate → H+ + Glyoxalate + NADH  (cytosol)
   Genes: NZ_CP004372_1_366114_365131

2. L-Serine:glyoxylate aminotransferase, EC 2.6.1.45
   Glyoxalate + L-Serine ⇌ Glycine + Hydroxypyruvate  (cytosol)
   Genes: NZ_CP004372_1_124710_125831 or NZ_CP004372_1_2180685_2181869

3. 5,10-Methylenetetrahydrofolate:glycine hydroxymethyltransferase, EC 2.1.2.1
   H2O + Glycine + 5-10-Methylenetetrahydrofolate ⇌ L-Serine + Tetrahydrofolate  (cytosol)
   Genes: NZ_CP004372_1_3521894_3523150

4. 5,10-methylenetetrahydromethanopterin:glycine hydroxymethyltransferase, EC 2.1.2.1
   L-Serine + H4MPT → H2O + Glycine + 5,10-Methylenetetrahydromethanopterin  (cytosol)
   Genes: NZ_CP004372_1_3521894_3523150 Closed in the default model.

5. D-Glycerate:NAD+ 2-oxidoreductase, EC 1.1.1.26
   NAD + Glycerate ⇌ H+ + NADH + Hydroxypyruvate  (cytosol)

6. ATP:(R)-glycerate 2-phosphotransferase, EC 2.7.1.165
   ATP + Glycerate → H+ + ADP + 2-Phospho-D-glycerate  (cytosol)

7. Glycolate oxidase, EC 1.1.99.14
   Glycolate + Ubiquinone-8 → Glyoxalate + Ubiquinol-8  (cytosol)
   Genes: NZ_CP004372_1_1581644_1583032 and NZ_CP004372_1_1584271_1585533

8. Glycolate:(FAD) 2-oxidoreductase, EC 1.1.99.14
   H+ + FAD + Glycolate → Glyoxalate + FADH2  (cytosol)
   Genes: NZ_CP004372_1_1581644_1583032 and NZ_CP004372_1_1584271_1585533

Genes: NZ_CP004372_1_124710_125831, NZ_CP004372_1_2180685_2181869, NZ_CP004372_1_366114_365131, NZ_CP004372_1_3521894_3523150, NZ_CP004372_1_1581644_1583032, NZ_CP004372_1_1584271_1585533